One subsystem of Path2Models BMID000000142764, a genome-scale metabolic model of Chlamydia trachomatis serovar E (strain E/11023): 1 reaction and 2 genes.
The model assigns no subsystems; reactions are grouped by the KEGG pathway of their KEGG reaction, so a group may be only a fragment of its pathway. Arrows are two-way because the pipeline did not curate directions.

1. D-Ribulose-5-phosphate 3-epimerase, EC 5.1.3.1
   D-xylulose 5-phosphate(2-) ⇌ D-ribulose 5-phosphate(2-)  (intracellular)
   Genes: E11023_00630 or MetaCyc_GJU4_125_MONOMER
   KEGG R01529

Genes: E11023_00630, MetaCyc_GJU4_125_MONOMER

Subsystem: Pentose and glucuronate interconversions